Pathway: O-Antigen repeat unit biosynthesis - Thermotoga maritima Tma100
KEGG pathway tmq00542
Organism: Thermotoga maritima Tma100 (Prokaryotes > Bacteria > Thermotogota > Thermotoga)
Derived from the reference map by orthology, which does not show that the pathway is active here.
Class: Metabolism > Glycan biosynthesis and metabolism

Genes:
- THMB_1584: UDP-phosphate alpha-N-acetylglucosaminyl 1-phosphate transferase [K02851; EC 2.7.8.33, 2.7.8.35]
- THMB_0824: glycosyltransferase [K02851; EC 2.7.8.33, 2.7.8.35]
